One subsystem of AGORA2 Salmonella enterica subsp enterica serovar Paratyphi B str SPB7, a genome-scale metabolic model of Salmonella enterica subsp enterica serovar Paratyphi B str SPB7, version 2.01: 32 reactions and 52 genes.

reaction | equation | compartment | EC | gene rule | PMID
5-dehydro-D-gluconate reductase | 5-Dehydro-D-gluconate + H+ + NADPH ⇌ D-gluconate + NADP+ | cytosol | 1.1.1.69 | SPAB_RS23025 or WP_000998688.1 | -
D-Glucono-1,5-lactone lactonohydrolase | Gluconolactone + H2O ⇌ D-gluconate + H+ | cytosol | 3.1.1.17 | WP_000210992.1 | -
Gluconate dehydratase | D-gluconate → 2-Dehydro-3-deoxy-D-gluconate + H2O | cytosol | 4.2.1.39 | WP_001273723.1 or SPAB_RS18680 | -
gluconokinase | ATP + D-gluconate → 6-Phospho-D-gluconate + ADP + H+ | cytosol | 2.7.1.12 | (WP_000108342.1 or SPAB_RS23035 or SPAB_RS17900) or (SPAB_RS17900 or SPAB_RS23035 or WP_000108342.1) | -
6-phosphogluconate dehydratase | 6-Phospho-D-gluconate → 2-Dehydro-3-deoxy-D-gluconate 6-phosphate + H2O | cytosol | 4.2.1.12 | 272994.6.1065_2.peg | -
2-dehydro-3-deoxy-phosphogluconate aldolase | 2-Dehydro-3-deoxy-D-gluconate 6-phosphate → Glyceraldehyde 3-phosphate + Pyruvate | cytosol | 4.1.2.14 | - | -
Transaldolase | Glyceraldehyde 3-phosphate + Sedoheptulose 7-phosphate ⇌ D-Erythrose 4-phosphate + D-Fructose 6-phosphate | cytosol | 2.2.1.2 | 272994.6.395_41.peg or 272994.6.7_41.peg | -
Sedoheptulose 1,7-bisphosphate D-glyceraldehyde-3-phosphate-lyase | Sedoheptulose 1,7-bisphosphate ⇌ Dihydroxyacetone phosphate + D-Erythrose 4-phosphate | cytosol | 4.1.2.13 | SPAB_RS15550 or SPAB_RS03640 | -
Transketolase | D-Erythrose 4-phosphate + D-xylulose 5-phosphate(2-) ⇌ D-Fructose 6-phosphate + Glyceraldehyde 3-phosphate | cytosol | 2.2.1.1 | 272994.6.2175_43.peg or 272994.6.2176_44.peg or 272994.6.3094_42.peg or 272994.6.394_42.peg or 272994.6.525_44.peg or 272994.6.526_43.peg | -
D-xylulose-5-phosphate:thiamin diphosphate glycolaldehydetransferase | H+ + Thiamine diphosphate + D-xylulose 5-phosphate(2-) ⇌ alpha,beta-Dihydroxyethyl-ThDP + Glyceraldehyde 3-phosphate | cytosol | - | WP_000006777.1 | -
Transketolase | alpha-D-Ribose 5-phosphate + D-xylulose 5-phosphate(2-) ⇌ Glyceraldehyde 3-phosphate + Sedoheptulose 7-phosphate | cytosol | 2.2.1.1 | 272994.6.2175_43.peg or 272994.6.2176_44.peg or 272994.6.3094_42.peg or 272994.6.394_42.peg or 272994.6.525_44.peg or 272994.6.526_43.peg | -
ATPSedoheptulose 7-phosphate 1-phosphotransferase | ATP + Sedoheptulose 7-phosphate → ADP + H+ + Sedoheptulose 1,7-bisphosphate | cytosol | 2.7.1.11 | SPAB_RS20485 | -
Phosphogluconate Dehydrogenase | 6-Phospho-D-gluconate + NADP+ → CO2 + NADPH + D-ribulose 5-phosphate(2-) | cytosol | 1.1.1.351, 1.1.1.44 | 272994.6.796_18.peg | -
Ribulose 5-Phosphate 3-Epimerase | D-ribulose 5-phosphate(2-) ⇌ D-xylulose 5-phosphate(2-) | cytosol | 5.1.3.1 | (SPAB_RS20570 or WP_000816284.1 or WP_000600616.1 or SPAB_RS17645) or (SPAB_RS03875 or WP_001523512.1) | -
Ribose-5-Phosphate Isomerase | alpha-D-Ribose 5-phosphate ⇌ D-ribulose 5-phosphate(2-) | cytosol | 5.3.1.6 | - | -
Deoxyribokinase | ATP + 2-deoxy-D-ribose → 2-deoxy-D-ribose 5-phosphate(2-) + ADP + H+ | cytosol | 2.7.1.15 | WP_001520529.1 or WP_000844728.1 or SPAB_RS19615 or WP_000350272.1 or SPAB_RS19155 | -
Deoxyribose-Phosphate Aldolase | 2-deoxy-D-ribose 5-phosphate(2-) → Acetaldehyde + Glyceraldehyde 3-phosphate | cytosol | 4.1.2.4 | - | -
2-Deoxy-D-Ribose 1-Phosphate 1, 5-Phosphomutase Ec:5.4.2.7 | 2-Deoxy-D-ribose 1-phosphate ⇌ 2-deoxy-D-ribose 5-phosphate(2-) | cytosol | 5.4.2.7 | (SPAB_RS23460 or WP_000816454.1) or SPAB_RS22275 | -
glucose 6-phosphate dehydrogenase | D-Glucose 6-phosphate + NADP+ → 6-phospho-D-glucono-1,5-lactone + H+ + NADPH | cytosol | - | SPAB_RS05320 or WP_000301711.1 | -
6-Phosphogluconolactonase | 6-phospho-D-glucono-1,5-lactone + H2O → 6-Phospho-D-gluconate + H+ | cytosol | 3.1.1.31 | 272994.6.2214_32.peg | -
Glucose dehydrogenase (ubiquinone-8 as acceptor), periplasmatic | D-glucose [periplasm] + H2O [periplasm] + Ubiquinone-8 [cytosol] → D-gluconate [periplasm] + H+ [periplasm] + Ubiquinol-8 [cytosol] | several | - | - | -
beta-D-Glucose:quinone 1-oxoreductase (menaquinone) | beta D-glucose + Menaquinone 8 ⇌ Gluconolactone + Menaquinol 8 | cytosol | - | 272994.6.172_17.peg or 272994.6.2133_17.peg | -
beta-D-Glucose:quinone 1-oxoreductase (ubiquinone), irreversible | beta D-glucose + Ubiquinone-8 → Gluconolactone + Ubiquinol-8 | cytosol | - | 272994.6.172_17.peg or 272994.6.2133_17.peg | -
ATP:Sedoheptulose 1-Phosphotransferase | Sedoheptulose + ATP ⇌ Sedoheptulose 1-phosphate + ADP + H+ | cytosol | 2.7.1.3 | SPAB_RS20860 | -
L-idonate 5-dehydrogenase | 5-Dehydro-D-gluconate + H+ + NADH ⇌ L-Idonate + NAD+ | cytosol | 1.1.1.264 | (WP_000453341.1 or SPAB_RS23030) or (WP_000453341.1 or SPAB_RS23030) | -
L-indonate 5-dehydrogenase (NADP) | 5-Dehydro-D-gluconate + H+ + NADPH → L-Idonate + NADP+ | cytosol | 1.1.1.264 | (WP_000453341.1 or SPAB_RS23030) or (WP_000453341.1 or SPAB_RS23030) | -
Phosphopentomutase | alpha-D-Ribose 1-phosphate ⇌ alpha-D-Ribose 5-phosphate | cytosol | 5.4.2.-, 5.4.2.2, 5.4.2.7 | (WP_000816454.1 or SPAB_RS23460) or SPAB_RS22275 | -
Phosphoribosylpyrophosphate Synthetase | ATP + alpha-D-Ribose 5-phosphate ⇌ AMP + H+ + 5-Phospho-alpha-D-ribose 1-diphosphate | cytosol | 2.7.6.1 | (SPAB_RS05920 or WP_001518537.1) or WP_000226841.1 | -
Ribokinase | ATP + D-ribose → ADP + H+ + alpha-D-Ribose 5-phosphate | cytosol | 2.7.1.15 | WP_001520529.1 or WP_000844728.1 or WP_000350272.1 or SPAB_RS19155 or SPAB_RS19615 | -
D-Ribulokinase | ATP + D-ribulose → ADP + H+ + D-ribulose 5-phosphate(2-) | cytosol | 2.7.1.47 | (SPAB_RS00510 or WP_000951813.1) or (WP_001182165.1 or SPAB_RS03610) | -
L-ribulokinase (L-ribulose) | ATP + L-Ribulose → ADP + H+ + L-Ribulose 5-phosphate | cytosol | 2.7.1.16 | SPAB_RS00510 or WP_000951813.1 | -
Xylulokinase | ATP + D-xylulose → ADP + H+ + D-xylulose 5-phosphate(2-) | cytosol | 2.7.1.17 | SPAB_RS18490 | -

Subsystem: Pentose phosphate pathway